Model Exported from COBRA Toolbox (emilpaulitz/PCM): MetaCyc:superoxide radicals degradation
Organism: an organism or community that the file does not name
3 reactions and 1 gene.

- 2 Hydrogen peroxide + 0.44695 prot_standard -> 2 H2O, water + O2, oxygen in the chloroplast. hydrogen-peroxide:hydrogen-peroxide oxidoreductase (EC 1.11.1.21, 1.11.1.6), no gene assigned. Rhea 20309, 20310; KEGG R00009; MetaNetX MNXR96455. Imported from aragem model, gpr from Uniprot
- O2, oxygen + Hydrogen peroxide + 5.09417e-05 prot_G00590 -> 2 H+, proton + 2 Superoxide in the chloroplast. superoxide:superoxide oxidoreductase (reversible) (EC 1.15.1.1), encoded by ATIshikawa_2G27570. Rhea 20696, 20697; KEGG R00275; MetaNetX MNXR191196.
- 2 H+, proton + 2 Superoxide + 5.09417e-05 prot_G00590 -> O2, oxygen + Hydrogen peroxide in the chloroplast. superoxide:superoxide oxidoreductase (EC 1.15.1.1), encoded by ATIshikawa_2G27570. Rhea 20696, 20697; KEGG R00275; MetaNetX MNXR191196.